Pathway: Carbapenem biosynthesis - Idiomarina loihiensis L2TR
KEGG pathway ilo00332
Organism: Idiomarina loihiensis L2TR (Prokaryotes > Bacteria > other Gammaproteobacteria > Idiomarina)
Derived from the reference map by orthology, which does not show that the pathway is active here.
Class: Metabolism > Biosynthesis of other secondary metabolites

Reactions
* L-Glutamate => L-Glutamyl 5-phosphate. ATP + L-Glutamate <=> ADP + L-Glutamyl 5-phosphate (R00239, EC 2.7.2.11). Catalysed by glutamate 5-kinase: proB (IL1985).
* L-Glutamyl 5-phosphate => L-Glutamate 5-semialdehyde. L-Glutamate 5-semialdehyde + Orthophosphate + NADP+ <=> L-Glutamyl 5-phosphate + NADPH + H+ (R03313, EC 1.2.1.41). Catalysed by glutamate-5-semialdehyde dehydrogenase: proA (IL1986).
